One subsystem of Collinsella_aerofaciens (ChildrenGutMicrobialGEMs), a genome-scale metabolic model of Collinsella aerofaciens: 3 reactions.

reaction | equation | compartment | EC | gene rule | PMID
D-Fructose-1,6-bisphosphate D-glyceraldehyde-3-phosphate-lyase | D-fructose-1,6-bisphosphate ⇌ Glyceraldehyde3-phosphate + Glycerone-phosphate | cyrosol | 4.1.2.13 | - | -
ATP:D-fructose-6-phosphate 1-phosphotransferase | ATP + D-fructose-6-phosphate ⇌ ADP + D-fructose-1,6-bisphosphate | cyrosol | 2.7.1.11 | - | -
D-Fructose-1,6-bisphosphate 1-phosphohydrolase | H2O + D-fructose-1,6-bisphosphate → H+ + Phosphate + D-fructose-6-phosphate | cyrosol | 3.1.3.11 | - | -

Subsystem: Methane metabolism